Armatimonadota (hariszaf/metabolic_toy_model): Fructose and mannose metabolism
Organism: an organism or community that the file does not name
13 reactions and 11 genes.
The model file names no subsystems; reactions are grouped by the subsystem or pathway that their identifiers have in BiGG, VMH, KEGG or MetaCyc, so a group may be only a fragment of its pathway.

reaction | equation | compartment | EC | gene rule | PMID
rxn01492_c0: ATP:D-fructose-1-phosphate 6-phosphotransferase | ATP + D-fructose-1-phosphate -> ADP + H+ + D-fructose-1,6-bisphosphate | cytosol | 2.7.1.56 | ENSB:cTqxOgd_MpyYULF | -
rxn01870_c0: D-Fructose 1-phosphate D-glyceraldehyde-3-phosphate-lyase | D-fructose-1-phosphate <-> Glycerone-phosphate + D-Glyceraldehyde | cytosol | 4.1.2.13 | ENSB:SOqx4YU4xL20OTa | -
rxn01621_c0: L-Rhamnulose-1-phosphate lactaldehyde-lyase | L-Rhamnulose 1-phosphate <-> Glycerone-phosphate + L-Lactaldehyde | cytosol | 4.1.2.19 | ENSB:wrA6pH6T8zMPdad and ENSB:wrA6pH6T8zMPdad | -
rxn03962_c0: GDP-L-fucose:NADP+ 4-oxidoreductase (3,5-epimerizing) | NADP + GDP-L-fucose <-> NADPH + H+ + GDP-4-dehydro-D-rhamnose | cytosol | 1.1.1.271 | ENSB:h8lfrLJNSQF9x7y | -
rxn02263_c0: L-fucose aldose-ketose-isomerase | L-Fucose <-> L-Fuculose | cytosol | 5.3.1.25, 5.3.1.3 | ENSB:htqm8wCJNYEDIPK | -
rxn01761_c0: L-Rhamnose ketol-isomerase | L-Rhamnose <-> L-Rhamnulose | cytosol | 5.3.1.14 | ENSB:dm9JGNL2Ixlklqp | -
rxn15337_c0: L-Rhamnose ketol-isomerase | beta-L-Rhamnose <-> L-Rhamnulose | cytosol | 5.3.1.14 | ENSB:dm9JGNL2Ixlklqp | -
rxn15338_c0: L-Rhamnose ketol-isomerase | alpha-L-Rhamnose <-> L-Rhamnulose | cytosol | 5.3.1.14 | ENSB:dm9JGNL2Ixlklqp | -
rxn01329_c0: D-Mannose 6-phosphate 1,6-phosphomutase | D-mannose-6-phosphate <-> D-Mannose1-phosphate | cytosol | 5.4.2.8 | ENSB:W6Fc1l_UtOHEYux or ENSB:j4qK7pePfUmHBce | -
rxn00641_c0: GTP:alpha-D-mannose-1-phosphate guanylyltransferase | GTP + D-Mannose1-phosphate -> PPi + GDP-mannose | cytosol | 2.7.7.13 | ENSB:cJI2nIFJmtS9jL1 | -
rxn00642_c0: GDP-mannose 4,6-hydro-lyase (GDP-4-dehydro-6-deoxy-D-mannose-forming) | GDP-mannose -> H2O + GDP-4-dehydro-D-rhamnose | cytosol | 4.2.1.47 | ENSB:f700V85cVQyMrKR | -
rxn00639_c0: GDP-mannose mannophosphohydrolase | H2O + GDP-mannose <-> 2 H+ + GMP + D-Mannose1-phosphate | cytosol | 3.6.1.-, 3.6.1.21 | ENSB:XnLGIu_fPn7etBG | -
rxn00640_c0: GDP:D-mannose-1-phosphate guanylyltransferase | GDP + D-Mannose1-phosphate -> Phosphate + GDP-mannose | cytosol | 2.7.7.22 | ENSB:cJI2nIFJmtS9jL1 | -